AGORA 1.03 Acinetobacter radioresistens NIPH 2130: Bile acid metabolism
Organism: Acinetobacter radioresistens NIPH 2130
3 reactions and 1 gene.

1. 7-alpha-hydroxysteroid dehydrogenase (7AHSDH)
   Cholate + NAD+ <-> 3alpha,12alpha-Dihydroxy-7-oxo-5beta-cholanate + H+ + NADH  (cytosol)
   Genes: 1217674.3.peg.257

2. 7-alpha hydroxysteroid dehydrogenase, NAD+ dependent, cholate specific (7AHSDHe)
   Cholate [extracellular space] + NAD+ [cytosol] <-> 3alpha,12alpha-Dihydroxy-7-oxo-5beta-cholanate [extracellular space] + H+ [cytosol] + NADH [cytosol]
   Genes: 1217674.3.peg.257

3. 7-alpha hydroxysteroid dehydrogenase, NAD+ dependent, chenodeoxycholate specific (CDCA7aHSDHe)
   chenodeoxycholate [extracellular space] + NAD+ [cytosol] <-> 7-Dehydrochenodeoxycholate [extracellular space] + H+ [cytosol] + NADH [cytosol]
   Genes: 1217674.3.peg.257